Path2Models BMID000000141977: Selenocompound metabolism
Organism: Xylella fastidiosa (strain 9a5c)
9 reactions and 7 genes.
The model assigns no subsystems; reactions are grouped by the KEGG pathway of their KEGG reaction, so a group may be only a fragment of its pathway. Arrows are two-way because the pipeline did not curate directions.

1. Hydrogen selenide:NADP+ oxidoreductase (MNXR15372_i), EC 1.8.1.2, 1.8.1.9
   2 H(+) + 3 H2O + 3 NADP(+) + hydrogen selenide <=> 5 H(+) + selenous acid + 3 NADPH  (intracellular)
   Genes: XF1448

2. L-selenocysteine selenide-lyase (L-alanine-forming) (MNXR57189_i), EC 4.4.1.16
   H(+) + L-alanine zwitterion + an oxidized electron acceptor + hydrogen selenide <=> AH2 + L-selenocysteine zwitterion  (intracellular)
   Genes: XF1473

3. O-phosphorylhomoserine:selenocysteine Se-(3-amino-3-carboxypropyl)transferase (MNXR15849_i), EC 2.5.1.-, 2.5.1.48
   H(+) + O-phosphonato-L-homoserine(2-) + L-selenocysteine zwitterion <=> H(+) + L-selenocystathionine + phosphate  (intracellular)
   Genes: XF0864

4. O4-succinyl-L-homoserine:L-selenocysteine Se-(3-amino-3-carboxypropyl)transferase (MNXR11613_i), EC 2.5.1.48
   H(+) + L-selenocystathionine + succinate(2-) <=> L-selenocysteine zwitterion + O-succinyl-L-homoserinate(1-)  (intracellular)
   Genes: XF0864

5. ATP:selenate adenylyltransferase (MNXR55908_i), EC 2.7.7.4
   2 H(+) + selenic acid + ATP <=> 2 H(+) + diphosphate(3-) + adenosine 5'-phosphoselenate  (intracellular)
   Genes: XF1500 or XF1501

6. Selenomethionine:tRNAMet ligase (AMP-forming) (MNXR59708_i), EC 6.1.1.10
   diphosphate(3-) + AMP + Sem-tRNA(Met) <=> L-selenomethionine + ATP + tRNA(Met)  (intracellular)
   Genes: XF0549

7. 5-methyltetrahydropteroyltri-L-glutamate:L-selenohomocysteine Se-methyltransferase (MNXR61122_i), EC 2.1.1.13, 2.1.1.14
   5 H(+) + L-selenomethionine + tetrahydropteroyltri-L-glutamate(4-) <=> 5 H(+) + selenohomocysteine + 5-methyltetrahydropteroyltri-L-glutamate(4-)  (intracellular)
   Genes: XF2272

8. Se-methyl-L-selenocysteine methaneselenol-lyase (deaminating; pyruvate-forming) (MNXR61123_i), EC 4.4.1.16
   H2O + Se-methyl-L-selenocysteine zwitterion <=> NH4(+) + pyruvate + methylselenol  (intracellular)
   Genes: XF1473

9. methaneselenol:NADP+ oxidoreductase (MNXR61128_i), EC 1.8.1.9
   2 H2O + 2 NADP(+) + methylselenol <=> 2 H(+) + Methylselenic acid + 2 NADPH  (intracellular)
   Genes: XF1448

Genes: XF1448, XF0549, XF0864, XF1473, XF1500, XF1501, XF2272